Pentose phosphate pathway - Calothrix sp. PCC 6303
KEGG pathway calt00030
Organism: Calothrix sp. PCC 6303 (Prokaryotes > Bacteria > Cyanobacteriota > Calothrix)
The steps and any description are KEGG's general ones. This genome's genes are matched to them by orthology.
Class: Metabolism > Carbohydrate metabolism

The pentose phosphate pathway is a process of glucose turnover that produces NADPH as reducing equivalents and pentoses as essential parts of nucleotides. There are two different phases in the pathway. One is irreversible oxidative phase in which glucose-6P is converted to ribulose-5P by oxidative decarboxylation, and NADPH is generated. The other is reversible non-oxidative phase in which phosphorylated sugars are interconverted to generate xylulose-5P, ribulose-5P, and ribose-5P. Phosphoribosyl pyrophosphate (PRPP) formed from ribose-5P is an activated compound used in the biosynthesis of histidine and purine/pyrimidine nucleotides. This pathway map also shows the Entner-Doudoroff pathway where 6-P-gluconate is dehydrated and then cleaved into pyruvate and glyceraldehyde-3P.

## Pentose phosphate pathway (Pentose phosphate cycle) (module M00004, complete in this genome)
Step 1: beta-D-Glucose 6-phosphate => D-Glucono-1,5-lactone 6-phosphate. beta-D-Glucose 6-phosphate + NADP+ <=> D-Glucono-1,5-lactone 6-phosphate + NADPH + H+ (R02736, EC 1.1.1.363, 1.1.1.49). Catalysed by glucose-6-phosphate 1-dehydrogenase: Cal6303_1743. Alternatively: beta-D-Glucose 6-phosphate + NAD+ <=> D-Glucono-1,5-lactone 6-phosphate + NADH + H+ (R10907, EC 1.1.1.363). Catalysed by glucose-6-phosphate 1-dehydrogenase: Cal6303_1743.
Step 2: D-Glucono-1,5-lactone 6-phosphate => 6-Phospho-D-gluconate. D-Glucono-1,5-lactone 6-phosphate + H2O <=> 6-Phospho-D-gluconate (R02035, EC 3.1.1.31). Catalysed by 6-phosphogluconolactonase: Cal6303_3492.
Step 3: 6-Phospho-D-gluconate => D-Ribulose 5-phosphate. 6-Phospho-D-gluconate + NADP+ <=> D-Ribulose 5-phosphate + CO2 + NADPH + H+ (R01528, EC 1.1.1.44). Catalysed by 6-phosphogluconate dehydrogenase: Cal6303_3769. Alternatively: 6-Phospho-D-gluconate + NAD+ <=> D-Ribulose 5-phosphate + CO2 + NADH + H+ (R10221, EC 1.1.1.343). Catalysed by 6-phosphogluconate dehydrogenase: Cal6303_3769.
Step 4: D-Ribulose 5-phosphate <=> D-Xylulose 5-phosphate (R01529, EC 5.1.3.1). Catalysed by ribulose-phosphate 3-epimerase: Cal6303_4763.
Step 5: From the product of step 3: D-Ribulose 5-phosphate <=> D-Ribose 5-phosphate. D-Ribose 5-phosphate <=> D-Ribulose 5-phosphate (R01056, EC 5.3.1.6). Catalysed by ribose 5-phosphate isomerase A: Cal6303_0735.
Step 6: D-Ribose 5-phosphate + D-Xylulose 5-phosphate <=> Sedoheptulose 7-phosphate + D-Glyceraldehyde 3-phosphate. Sedoheptulose 7-phosphate + D-Glyceraldehyde 3-phosphate <=> D-Ribose 5-phosphate + D-Xylulose 5-phosphate (R01641, EC 2.2.1.1). Catalysed by transketolase: Cal6303_5001.
Step 7: Sedoheptulose 7-phosphate + D-Glyceraldehyde 3-phosphate <=> D-Erythrose 4-phosphate + D-Fructose 6-phosphate (R08575, EC 2.2.1.2). Catalysed by transaldolase: Cal6303_2968, Cal6303_3941.
Step 8: D-Erythrose 4-phosphate + D-Xylulose 5-phosphate <=> D-Fructose 6-phosphate + D-Glyceraldehyde 3-phosphate. D-Fructose 6-phosphate + D-Glyceraldehyde 3-phosphate <=> D-Erythrose 4-phosphate + D-Xylulose 5-phosphate (R01067, EC 2.2.1.1). Catalysed by transketolase: Cal6303_5001.
Step 9: D-Fructose 6-phosphate <=> alpha-D-Glucose 6-phosphate. alpha-D-Glucose 6-phosphate <=> D-Fructose 6-phosphate (R13199, EC 5.3.1.9). Catalysed by glucose-6-phosphate isomerase: Cal6303_5521.
Step 10: alpha-D-Glucose 6-phosphate <=> beta-D-Glucose 6-phosphate (R02739, EC 5.3.1.9). Catalysed by glucose-6-phosphate isomerase: Cal6303_5521.

## Further reactions
  D-Fructose 1,6-bisphosphate <=> D-Glyceraldehyde 3-phosphate. D-Fructose 1,6-bisphosphate <=> Glycerone phosphate + D-Glyceraldehyde 3-phosphate (R01068, EC 4.1.2.13). Catalysed by fructose-bisphosphate aldolase, class II: Cal6303_3461.
  2-Dehydro-3-deoxy-6-phospho-D-gluconate <=> D-Glyceraldehyde 3-phosphate + Pyruvate (R05605, EC 4.1.2.14). Catalysed by 2-dehydro-3-deoxyphosphogluconate aldolase / (4S)-4-hydroxy-2-oxoglutarate aldolase: Cal6303_3248.
  D-Ribose 5-phosphate <=> 5-Phospho-alpha-D-ribose 1-diphosphate. ATP + D-Ribose 5-phosphate <=> AMP + 5-Phospho-alpha-D-ribose 1-diphosphate (R01049, EC 2.7.6.1). Catalysed by ribose-phosphate pyrophosphokinase: Cal6303_1151.
  D-Xylulose 5-phosphate => D-Glyceraldehyde 3-phosphate. D-Xylulose 5-phosphate + Orthophosphate <=> Acetyl phosphate + D-Glyceraldehyde 3-phosphate + H2O (R01621, EC 4.1.2.9). Catalysed by xylulose-5-phosphate/fructose-6-phosphate phosphoketolase: Cal6303_0050.
  D-Fructose 1,6-bisphosphate => D-Fructose 6-phosphate. D-Fructose 1,6-bisphosphate + H2O <=> D-Fructose 6-phosphate + Orthophosphate (R00762, EC 3.1.3.11). Catalysed by fructose-1,6-bisphosphatase I: Cal6303_1744; fructose-1,6-bisphosphatase II / sedoheptulose-1,7-bisphosphatase: Cal6303_3597.
  alpha-D-Glucose 6-phosphate <=> beta-D-Fructose 6-phosphate (R02740, EC 5.3.1.9). Catalysed by glucose-6-phosphate isomerase: Cal6303_5521.
  D-Gluconic acid => 6-Phospho-D-gluconate. ATP + D-Gluconic acid <=> ADP + 6-Phospho-D-gluconate (R01737, EC 2.7.1.12). Catalysed by gluconokinase: Cal6303_5193.
  D-Ribose <=> D-Ribose 5-phosphate. ATP + D-Ribose <=> ADP + D-Ribose 5-phosphate (R01051, EC 2.7.1.15). Catalysed by ribokinase: Cal6303_0648.
  alpha-D-Ribose 1-phosphate <=> D-Ribose 5-phosphate (R01057, EC 5.4.2.2). Catalysed by phosphoglucomutase: Cal6303_0798.
  2-Deoxy-D-ribose 5-phosphate <=> D-Glyceraldehyde 3-phosphate. 2-Deoxy-D-ribose 5-phosphate <=> D-Glyceraldehyde 3-phosphate + Acetaldehyde (R01066, EC 4.1.2.4). Catalysed by deoxyribose-phosphate aldolase: Cal6303_0018.
  Deoxyribose <=> 2-Deoxy-D-ribose 5-phosphate. 2-Deoxy-D-ribose 5-phosphate + ADP <=> Deoxyribose + ATP (R02750, EC 2.7.1.15). Catalysed by ribokinase: Cal6303_0648.

## Compounds on the reference map, across all species
Pyruvate; D-Glucose; D-Fructose 6-phosphate; D-Ribose 5-phosphate; D-Glyceraldehyde 3-phosphate; 5-Phospho-alpha-D-ribose 1-diphosphate; D-Ribose; 3-Phospho-D-glycerate; D-Glucono-1,5-lactone; D-Ribulose 5-phosphate; 2-Dehydro-3-deoxy-D-gluconate; beta-D-Glucose; D-Xylulose 5-phosphate; D-Gluconic acid; D-Glycerate; D-Erythrose 4-phosphate; 6-Phospho-D-gluconate; D-Fructose 1,6-bisphosphate; D-Glyceraldehyde; alpha-D-Ribose 1-phosphate; 2-Phospho-D-glycerate; alpha-D-Glucose 6-phosphate; 2-Deoxy-D-ribose 1-phosphate; 2-Deoxy-D-ribose 5-phosphate; D-Ribose 1,5-bisphosphate; beta-D-Glucose 6-phosphate; D-Ribulose 1,5-bisphosphate; 6-Phospho-2-dehydro-D-gluconate; D-Glucono-1,5-lactone 6-phosphate; Deoxyribose; Sedoheptulose; 2-Amino-2-deoxy-D-gluconate; 2-Dehydro-3-deoxy-6-phospho-D-gluconate; Sedoheptulose 7-phosphate; D-arabino-Hex-3-ulose 6-phosphate; 2-Keto-D-gluconic acid; D-Glucosaminate-6-phosphate

## Modules complete in this genome
  Pentose phosphate pathway (Pentose phosphate cycle) (M00004)
  PRPP biosynthesis, ribose-5P => PRPP (M00005)
  Pentose phosphate pathway, oxidative phase, glucose-6P => ribulose-5P (M00006)
  Pentose phosphate pathway, non-oxidative phase, fructose-6P => ribose-5P (M00007)

## Related pathways
  Glycolysis / Gluconeogenesis; Pentose and glucuronate interconversions; Galactose metabolism; Purine metabolism; Pyrimidine metabolism; Histidine metabolism; Glyoxylate and dicarboxylate metabolism; Vitamin B6 metabolism
